AGORA2 Campylobacter coli 1098: Others
Organism: Campylobacter coli 1098
3 reactions and 4 genes.

1. NADPH protein-disulfide oxidoreductase
   Nicotinamide adenine dinucleotide phosphate + Protein dithiol <=> proton + Nicotinamide adenine dinucleotide phosphate - reduced + Protein disulfide  (cytosol)
   Genes: CCO23_RS05465

2. triphosphoribosyl-dephospho-CoA synthase
   ATP + Dephospho-CoA + proton <=> Adenine + 2-(5-triphosphoribosyl)-3-dephospho-CoA  (cytosol)
   Genes: CCO23_RS02655 or upp [WP_002788402.1]

3. Peptide-methionine thioredoxin-disulfide S-oxidoreductase
   Water + Peptide-L-methionine + Oxidized thioredoxin <=> Peptide-L-methionine (R)-S-oxide + Reduced thioredoxin  (cytosol)
   Genes: CCO23_RS06100